One subsystem of AGORA2 Escherichia coli MS 200 1, a genome-scale metabolic model of Escherichia coli MS 200 1, version 2.01: 4 reactions and 9 genes.

1. Diphosphomevalonate Decarboxylase, Cytosol
   (R)-5-Diphosphomevalonate + ATP → ADP + Carbon dioxide + Isopentenyl diphosphate + hydrogenphosphate  (cytosol)
   Genes: WP_000137654.1
   MetaNetX MNXR68753

2. Isopentenyl-Diphosphate D-Isomerase, EC 5.3.3.2
   Isopentenyl diphosphate ⇌ Dimethylallyl diphosphate  (cytosol)
   Genes: WP_001192784.1 or HMPREF9553_RS03255
   Rhea 23287; KEGG R01123; MetaNetX MNXR100796

3. (2E,6E)-farnesyl-diphosphate diphosphate-lyase(alpha-farnesene-forming)
   Farnesyl diphosphate ⇌ alpha-Farnesene + Diphosphate  (cytosol)
   Genes: HMPREF9553_RS10305 or WP_001297933.1

4. Mevalonate Kinase (ATP) Cytosol
   ATP + (R)-mevalonate → (R)-5-phosphonatomevalonate(3-) + ADP + proton  (cytosol)
   Genes: HMPREF9553_RS10205 or WP_000559092.1 or WP_001219315.1 or HMPREF9553_RS19975
   MetaNetX MNXR3507

Genes: WP_000137654.1, HMPREF9553_RS10305, WP_001297933.1, WP_001192784.1, HMPREF9553_RS03255, HMPREF9553_RS10205, WP_000559092.1, WP_001219315.1, HMPREF9553_RS19975

Subsystem: Squalene and cholesterol synthesis